Cardiolipin Biosynthesis CL(16:0/18:0/22:5(7Z,10Z,13Z,16Z,19Z)/18:4(6Z,9Z,12Z,15Z)) (SMP0206057)

Organism: Homo sapiens
Category: Metabolic

Summary:
Cardiolipin (CL) is an important component of the inner mitochondrial membrane where it constitutes about 20% of the total lipid composition. It is essential for the optimal function of numerous enzymes that are involved in mitochondrial energy metabolism (Wikipedia). Cardiolipin biosynthesis occurs mainly in the mitochondria, but there also exists an alternative synthesis route for CDP-diacylglycerol that takes place in the endoplasmic reticulum. This second route may supplement this pathway. All membrane-localized enzymes are coloured dark green in the image. First, dihydroxyacetone phosphate (or glycerone phosphate) from glycolysis is used by the cytosolic enzyme glycerol-3-phosphate dehydrogenase [NAD(+)] to synthesize sn-glycerol 3-phosphate. Second, the mitochondrial outer membrane enzyme glycerol-3-phosphate acyltransferase esterifies an acyl-group to the sn-1 position of sn-glycerol 3-phosphate to form 1-acyl-sn-glycerol 3-phosphate (lysophosphatidic acid or LPA). Third, the enzyme 1-acyl-sn-glycerol-3-phosphate acyltransferase converts LPA into phosphatidic acid (PA or 1,2-diacyl-sn-glycerol 3-phosphate) by esterifying an acyl-group to the sn-2 position of the glycerol backbone. PA is then transferred to the inner mitochondrial membrane to continue cardiolipin synthesis. Fourth, magnesium-dependent phosphatidate cytidylyltransferase catalyzes the conversion of PA into CDP-diacylglycerol. Fifth, CDP-diacylglycerol--glycerol-3-phosphate 3-phosphatidyltransferase synthesizes phosphatidylglycerophosphate (PGP). Sixth, phosphatidylglycerophosphatase and protein-tyrosine phosphatase dephosphorylates PGP to form phosphatidylglycerol (PG). Last, cardiolipin synthase catalyzes the synthesis of cardiolipin by transferring a phosphatidyl group from a second CDP-diacylglycerol to PG. It requires a divalent metal cation cofactor.

Reactions among these elements:
1. Dihydroxyacetone phosphate + NADH => Glycerol 3-phosphate + NAD; enzyme: Glycerol-3-phosphate dehydrogenase [NAD(+)], cytoplasmic (GPD1)
2. LysoPA(16:0/0:0) + Stearoyl-CoA => PA(16:0/18:0) + Coenzyme A; enzyme: 1-Acyl-sn-glycerol-3-phosphate acyltransferase epsilon (AGPAT5)
3. Cytidine triphosphate + PA(16:0/18:0) => Pyrophosphate + CDP-DG(16:0/18:0); enzyme: Phosphatidate cytidylyltransferase 2 (CDS2)
4. CDP-DG(16:0/18:0) + Glycerol 3-phosphate => PGP(16:0/18:0) + Cytidine monophosphate; enzyme: CDP-diacylglycerol--glycerol-3-phosphate 3-phosphatidyltransferase, mitochondrial (PGS1)

Proteins:
Glycerol-3-phosphate dehydrogenase [NAD(+)], cytoplasmic (GPD1, P21695); 1-Acyl-sn-glycerol-3-phosphate acyltransferase epsilon (AGPAT5, Q9NUQ2); Phosphatidate cytidylyltransferase 2 (CDS2, O95674); CDP-diacylglycerol--glycerol-3-phosphate 3-phosphatidyltransferase, mitochondrial (PGS1, Q32NB8); Phosphatidylglycerophosphatase and protein-tyrosine phosphatase 1 (PTPMT1, Q8WUK0); Cardiolipin synthase (CRLS1, Q9UJA2); Glycerol-3-phosphate acyltransferase

Genes in the diagram:
GPAM

Metabolites:
CDP-DG(16:0/18:0); Coenzyme A; Cytidine monophosphate; Cytidine triphosphate; Dihydroxyacetone phosphate; Glycerol 3-phosphate; Hydrogen Ion; LysoPA(16:0/0:0); NAD; NADH; PA(16:0/18:0); PG(16:0/16:0); PGP(16:0/18:0); Phosphate; Pyrophosphate; Stearoyl-CoA; Water

References:
PMID 16678169, PMID 21173190, PMID 22409430, PMID 18238778, PMID 16460752, PMID 24549054, PMID 7772607, PMID 14702039, PMID 17974005